One subsystem of AGORA2 Escherichia coli P0304799 3, a genome-scale metabolic model of Escherichia coli P0304799 3, version 2.01: 12 reactions and 7 genes.

- cytosine + H2O + H+ → Ammonium + uracil in the cytosol. Cytosine Deaminase (EC 3.5.4.1), encoded by ECP03047993_RS05090. Rhea 20608; KEGG R00974; MetaNetX MNXR96927.
- phosphate + Uridine ⇌ alpha-D-Ribose 1-phosphate + uracil in the cytosol. Pyrimidine-Nucleoside Phosphorylase (Uracil) (EC 2.4.2.2, 2.4.2.3), encoded by ECP03047993_RS24580. Rhea 24391; KEGG R01876; MetaNetX MNXR103377.
- dUTP + H2O → dUMP + H+ + Diphosphate in the cytosol. DUTP Diphosphatase (EC 3.6.1.-, 3.6.1.23, 3.6.1.9), encoded by ECP03047993_RS23475. Rhea 10251; KEGG R02100; MetaNetX MNXR97822.
- dUMP + H2O → Deoxyuridine + phosphate in the cytosol. 5-Nucleotidase (dUMP) (EC 3.1.3.5, 3.1.3.89), encoded by ECP03047993_RS05805 or ECP03047993_RS18195. Rhea 29358; KEGG R02102; MetaNetX MNXR102028.
- 5-Methylcytosine + H2O + H+ → Ammonium + Thymine in the cytosol. 5-Methylcytosine aminohydrolase (EC 3.5.4.1), encoded by ECP03047993_RS05090. MetaNetX MNXR83288.
- phosphate + Thymidine ⇌ 2-Deoxy-D-ribose 1-phosphate + Thymine in the cytosol. Thymidine Phosphorylase (EC 2.4.2.2, 2.4.2.4), encoded by ECP03047993_RS27840. KEGG R01570; MetaNetX MNXR104887.
- H2O + UMP → phosphate + Uridine in the cytosol. 5-Nucleotidase (UMP) (EC 3.1.3.5), encoded by ECP03047993_RS05805. Rhea 29362; KEGG R00963; MetaNetX MNXR102032.
- dCMP + H2O → Deoxycytidine + phosphate in the cytosol. 5-Nucleotidase (dCMP) (EC 3.1.3.5, 3.1.3.89), encoded by ECP03047993_RS05805. Rhea 29366; KEGG R01664; MetaNetX MNXR102033.
- Deoxycytidine + H2O + H+ → Deoxyuridine + Ammonium in the cytosol. Deoxycytidine Deaminase (EC 3.5.4.5), encoded by ECP03047993_RS15155. Rhea 13436; KEGG R02485; MetaNetX MNXR97207.
- CMP + H2O → Cytidine + phosphate in the cytosol. 5-Nucleotidase (CMP) (EC 3.1.3.5, 3.1.3.91), encoded by ECP03047993_RS05805. Rhea 29370; KEGG R00511; MetaNetX MNXR102034.
- Cytidine + H2O + H+ → Ammonium + Uridine in the cytosol. Cytidine Deaminase (EC 3.5.4.5), encoded by ECP03047993_RS15155. Rhea 16072; KEGG R01878; MetaNetX MNXR97039.
- dTMP + H2O → phosphate + Thymidine in the cytosol. 5-Nucleotidase (dTMP) (EC 3.1.3.35, 3.1.3.5, 3.1.3.89), encoded by ECP03047993_RS05805. Rhea 11083; KEGG R01569; MetaNetX MNXR102035.

Subsystem: Pyrimidine catabolism